Lysine degradation in Clostridium botulinum (strain 657 / Type Ba4)
Subsystem of Path2Models BMID000000140868, a genome-scale metabolic model of Clostridium botulinum (strain 657 / Type Ba4). It holds 7 reactions and 9 genes.
The model assigns no subsystems; reactions are grouped by the KEGG pathway of their KEGG reaction, so a group may be only a fragment of its pathway. Arrows are two-way because the pipeline did not curate directions.

reaction | equation | compartment | EC | gene rule | PMID
MNXR341_i: Acetyl-CoA:acetyl-CoA C-acetyltransferase | CoA + acetoacetyl-CoA(4-) <-> 2 acetyl-CoA(4-) | intracellular | 2.3.1.16, 2.3.1.9 | CLJ_B3472 | -
MNXR30562_i: L-2-aminoadipate:2-oxoglutarate aminotransferase | 2-oxoglutarate + L-2-aminoadipate <-> 2-oxoadipate(2-) + L-glutamate | intracellular | 2.6.1.39 | CLJ_B1980 | -
MNXR1863_i: (S)-3-Hydroxybutanoyl-CoA hydro-lyase | H2O + crotonoyl-CoA(4-) <-> (S)-3-hydroxybutanoyl-CoA(4-) | intracellular | 4.2.1.-, 4.2.1.116, 4.2.1.17, 4.2.1.55 | CLJ_B3474 or MetaCyc_GCP3_3433_MONOMER | -
MNXR2899_i: (S)-3-Hydroxybutanoyl-CoA:NAD+ oxidoreductase | H(+) + NADH(2-) + acetoacetyl-CoA(4-) <-> (S)-3-hydroxybutanoyl-CoA(4-) + NAD(+) | intracellular | 1.1.1.157, 1.1.1.211, 1.1.1.35 | CLJ_B3473 | -
MNXR6959_i: 4-Trimethylammoniobutanal:NAD+ 1-oxidoreductase | H2O + NAD(+) + 4-trimethylammoniobutanal <-> 2 H(+) + NADH(2-) + 4-(trimethylammonio)butanoate | intracellular | 1.2.1.3, 1.2.1.47 | CLJ_B1148 | -
MNXR410_i: Butanoyl-CoA:(acceptor) 2,3-oxidoreductase | H(+) + NADH(2-) + crotonoyl-CoA(4-) <-> butanoyl-CoA + NAD(+) | intracellular | 1.3.1.44, 1.3.8.1, 1.3.99.2 | CLJ_B2404 or CLJ_B3471 | -
MNXR9231_i: butanoyl-CoA:NADP+ 2,3-oxidoreductase | H(+) + crotonoyl-CoA(4-) + NADPH <-> butanoyl-CoA + NADP(+) | intracellular | 1.3.1.86 | MetaCyc_GCP3_3430_MONOMER | -

Genes: CLJ_B3472, CLJ_B1980, CLJ_B1148, CLJ_B2404, CLJ_B3471, CLJ_B3474, MetaCyc_GCP3_3433_MONOMER, CLJ_B3473, MetaCyc_GCP3_3430_MONOMER